Amino acids and related molecules in an organism or community that the file does not name
Subsystem of SRR9274673.asm1 (Gibbons-Lab/2021_microbiome_course_data), a genome-scale metabolic model of an organism or community that the file does not name. It holds 18 reactions and 12 genes.
The model file names no subsystems; reactions are grouped by the subsystem or pathway that their identifiers have in BiGG, VMH, KEGG or MetaCyc, so a group may be only a fragment of its pathway.

1. Tetrahydrodipicolinate acetyltransferase (APATi), EC 2.3.1.-, 2.3.1.89
   Acetyl-CoA + H2O + 2,3,4,5-Tetrahydrodipicolinate ⇌ N Acetyl L 2 amino 6 oxopimelate + CoA  (cytosol)
   Rhea 13085, 13086; KEGG R04364; MetaNetX MNXR95864

2. Acetyl L L diaminopimelate aminotransferase (APTA1i)
   N Acetyl L 2 amino 6 oxopimelate + L-Glutamate → N6 Acetyl LL 2 6 diaminopimelate + 2-Oxoglutarate  (cytosol)
   Genes: k141_34_11
   MetaNetX MNXR95903

3. N6 acetyl LL 2 6 diaminoheptanedioate amidohydrolase (ADPDA)
   N6 Acetyl LL 2 6 diaminopimelate + H2O ⇌ LL-2,6-Diaminoheptanedioate + Acetate  (cytosol)
   MetaNetX MNXR95477

4. Histidinol phosphate transaminase (HSTPTr), EC 2.6.1.9
   L-Glutamate + 3-(Imidazol-4-yl)-2-oxopropyl phosphate ⇌ 2-Oxoglutarate + L-Histidinol phosphate  (cytosol)
   Genes: k141_78_180
   Rhea 23744, 23745; KEGG R03243; MetaNetX MNXR95852

5. Dihydroxy acid dehydratase  2 3 dihydroxy 3 methylpentanoate (DHAD3)
   (R)-2,3-Dihydroxy-3-methylpentanoate → R 2 Oxo 3 methylpentanoate + H2O  (cytosol)
   Genes: k141_54_59
   MetaNetX MNXR97360

6. Isoleucine dehydrogenase (ILEDHr), EC 1.4.1.20, 1.4.1.9
   H2O + L-Isoleucine + NAD+ ⇌ R 2 Oxo 3 methylpentanoate + H+ + NADH + Ammonium  (cytosol)
   MetaNetX MNXR100816

7. Imidazole glycerol 3 phosphate synthase (IG3PS_1), EC 2.4.2.-, 4.1.3.-
   L-Glutamine + 5-[(5-phospho-1-deoxyribulos-1-ylamino)methylideneamino]-1-(5-phosphoribosyl)imidazole-4-carboxamide → 5-Amino-1-(5-Phospho-D-ribosyl)imidazole-4-carboxamide + D-erythro-1-(Imidazol-4-yl)glycerol 3-phosphate + L-Glutamate + H+  (cytosol)
   Genes: k141_123_22 or (k141_123_22 and k141_123_24)
   Rhea 24793, 24794; KEGG R04558; MetaNetX MNXR100811

8. Imidazoleglycerol phosphate dehydratase (IGPDH_1), EC 4.2.1.19
   D-erythro-1-(Imidazol-4-yl)glycerol 3-phosphate → H2O + 3-(Imidazol-4-yl)-2-oxopropyl phosphate  (cytosol)
   Genes: k141_78_181
   Rhea 11040, 11041; KEGG R03457; MetaNetX MNXR100813

9. Imidazolonepropionase (IZPN_1), EC 3.5.2.7
   4-Imidazolone-5-propanoate + H2O → N-Formimidoyl-L-glutamate  (cytosol)
   Genes: k141_189_4
   Rhea 23660, 23661; KEGG R02288; MetaNetX MNXR100896

10. L methionine S oxide reductase  trdrd (METSR_S1), EC 1.8.4.13, 1.8.4.14
   L Methionine S oxide + Reduced thioredoxin → H2O + L-Methionine + Oxidized thioredoxin  (cytosol)
   Genes: k141_89_103
   KEGG R02025; MetaNetX MNXR101484

11. L methionine R oxide  H2O2 (METSR_R2)
   Hydrogen peroxide + L-Methionine → H2O + L methionine R oxide  (cytosol)
   Genes: k141_89_103
   MetaNetX MNXR101486

12. L methionine R oxide reductase  trdrd (METSR_R1)
   L methionine R oxide + Reduced thioredoxin → H2O + L-Methionine + Oxidized thioredoxin  (cytosol)
   Genes: k141_89_103
   MetaNetX MNXR101485

13. Phosphoribosyl AMP cyclohydrolase (PRAMPC_1), EC 3.5.4.19
   H2O + 1-(5-Phosphoribosyl)-AMP → 1-(5-Phosphoribosyl)-5-[(5-phosphoribosylamino)methylideneamino]imidazole-4-carboxamide  (cytosol)
   Genes: k141_123_21
   Rhea 20049, 20050; KEGG R04037; MetaNetX MNXR103154

14. 5 deoxyribos 5 ylhomocysteinase (RHCYS), EC 4.4.1.21
   H2O + S-Ribosyl-L-homocysteine → L-Homocysteine + D-Ribose  (cytosol)
   MetaNetX MNXR104027

15. Sulfinoalanine decarboxylase (SALADC2), EC 4.1.1.15, 4.1.1.29
   L-Cysteate + H+ → CO2 + Taurine  (cytosol)
   Rhea 25221, 25222; KEGG R01682; MetaNetX MNXR101032

16. O succinylhomoserine lyase  methanethiol (SHSL3), EC 4.2.99.9
   Methanethiol + O-Succinyl-L-homoserine → H+ + L-Methionine + Succinate  (cytosol)
   Genes: k141_67_33
   MetaNetX MNXR104383

17. Tryptophanase  L cysteine (TRPAS1), EC 4.4.1.1, 4.4.1.28, 4.4.1.8
   L-Cysteine + H2O → Hydrogen sulfide + Ammonium + Pyruvate  (cytosol)
   Genes: k141_34_38
   Rhea 24931, 24932; KEGG R00782; MetaNetX MNXR96994

18. 2 keto 4 methylthiobutyrate transamination (UNK5)
   2-keto-4-methylthiobutyrate + L-Aspartate → L-Methionine + Oxaloacetate  (cytosol)
   Genes: k141_57_19
   MetaNetX MNXR105129